Pathway: Metabolic pathways - Gluconacetobacter diazotrophicus PA1 5 (JGI) (part 6 of 7)
KEGG pathway gdj01100
Organism: Gluconacetobacter diazotrophicus PA1 5 (JGI) (Prokaryotes > Bacteria > Alphaproteobacteria > Gluconacetobacter)
The steps and any description are KEGG's general ones. This genome's genes are matched to them by orthology.

## Further reactions
* L-Methionine <=> L-Methionine S-oxide. L-Methionine + Thioredoxin disulfide + H2O <=> L-Methionine S-oxide + Thioredoxin (R02025, EC 1.8.4.14). Catalysed by L-methionine (R)-S-oxide reductase: Gdia_0820.
* Cob(I)yrinate a,c diamide <=> Adenosyl cobyrinate a,c diamide. Cob(I)yrinate a,c diamide + ATP <=> Adenosyl cobyrinate a,c diamide + Triphosphate (R05220, EC 2.5.1.17). Catalysed by cob(I)alamin adenosyltransferase: Gdia_3253; cob(I)alamin adenosyltransferase: Gdia_1657.
* 1-(5'-Phosphoribosyl)-5-amino-4-imidazolecarboxamide <=> 5-Amino-4-imidazolecarboxyamide. 1-(5'-Phosphoribosyl)-5-amino-4-imidazolecarboxamide + Diphosphate <=> 5-Amino-4-imidazolecarboxyamide + 5-Phospho-alpha-D-ribose 1-diphosphate (R04378, EC 2.4.2.7). Catalysed by adenine phosphoribosyltransferase: Gdia_2050.
* Hypoxanthine <=> Adenine. Adenine + H2O <=> Hypoxanthine + Ammonia (R01244, EC 3.5.4.2). Catalysed by adenine deaminase: Gdia_0768.
* Dimethylallyl diphosphate <=> tRNA containing 6-isopentenyladenosine. Dimethylallyl diphosphate + tRNA adenine <=> Diphosphate + tRNA containing 6-isopentenyladenosine (R01122, EC 2.5.1.75). Catalysed by tRNA dimethylallyltransferase: Gdia_1778.
* D-Fructose <=> D-Fructose 6-phosphate. ATP + D-Fructose <=> ADP + D-Fructose 6-phosphate (R00760, EC 2.7.1.4). Catalysed by fructokinase: Gdia_0091.
* D-Fructose 1-phosphate <=> Glycerone phosphate. D-Fructose 1-phosphate <=> Glycerone phosphate + D-Glyceraldehyde (R02568, EC 4.1.2.13). Catalysed by fructose-bisphosphate aldolase, class I: Gdia_1516.
* D-Mannose <=> D-Mannose 6-phosphate. Protein N(pi)-phospho-L-histidine + D-Mannose <=> Protein histidine + D-Mannose 6-phosphate (R02630, EC 2.7.1.191). Catalysed by mannose PTS system EIIA component: Gdia_1901.
* alpha-D-Glucose <=> beta-D-Glucose (R01602, EC 5.1.3.3). Catalysed by aldose 1-epimerase: Gdia_0324, Gdia_1153.
* beta-D-Glucose <=> beta-D-Glucose 6-phosphate. ATP + beta-D-Glucose <=> ADP + beta-D-Glucose 6-phosphate (R01600, EC 2.7.1.2). Catalysed by glucokinase: Gdia_3540.
* CTP <=> CMP. CTP + H2O <=> CMP + Diphosphate (R00515, EC 3.6.1.9, 3.6.1.-). Catalysed by nucleoside triphosphate diphosphatase: Gdia_0479; nucleoside triphosphate pyrophosphatase: Gdia_1928, Gdia_2138.
* Cytidine <=> Uridine. Cytidine + H2O <=> Uridine + Ammonia (R01878, EC 3.5.4.5). Catalysed by cytidine deaminase: Gdia_3376.
* Uracil <=> Cytosine. Cytosine + H2O <=> Uracil + Ammonia (R00974, EC 3.5.4.1). Catalysed by cytosine/creatinine deaminase: Gdia_2518.
* CDP <=> CMP. ATP + CMP <=> ADP + CDP (R00512, EC 2.7.4.25). Catalysed by CMP/dCMP kinase: Gdia_2916.
* dCTP <=> dUTP. dCTP + H2O <=> dUTP + Ammonia (R02325, EC 3.5.4.13). Catalysed by dCTP deaminase: Gdia_2143.
* dUDP <=> dUMP. ATP + dUMP <=> ADP + dUDP (R02098, EC 2.7.4.9). Catalysed by dTMP kinase: Gdia_0027.
* L-Lysine <=> (3S)-3,6-Diaminohexanoate (R00461, EC 5.4.3.2). Catalysed by lysine 2,3-aminomutase: Gdia_1499.
* L-Serine <=> Dehydroalanine. L-Serine <=> Dehydroalanine + H2O (R00590, EC 4.3.1.17). Catalysed by L-serine dehydratase: Gdia_2194.
* L-Serine <=> 5,10-Methylenetetrahydromethanopterin. L-Serine + 5,6,7,8-Tetrahydromethanopterin <=> 5,10-Methylenetetrahydromethanopterin + Glycine + H2O (R09099, EC 2.1.2.1). Catalysed by glycine hydroxymethyltransferase: Gdia_3354.
* Chitobiose <=> N-Acetyl-D-glucosamine. Chitobiose + H2O <=> 2 N-Acetyl-D-glucosamine (R00022, EC 3.2.1.52). Catalysed by hexosaminidase: Gdia_1396.
* Uroporphyrinogen I <=> Coproporphyrinogen I. Uroporphyrinogen I <=> Coproporphyrinogen I + 4 CO2 (R04972, EC 4.1.1.37). Catalysed by uroporphyrinogen decarboxylase: Gdia_1927.
* Heme <=> Heme O. Heme + H2O + trans,trans-Farnesyl diphosphate <=> Heme O + Diphosphate (R07411, EC 2.5.1.141). Catalysed by heme o synthase: Gdia_0319.
* Heme O <=> Heme A. Heme O + H2O + 2 Acceptor <=> Heme A + 2 Reduced acceptor (R07412, EC 1.17.99.9). Catalysed by heme a synthase: Gdia_2047.
* Hydroxyproline <=> L-1-Pyrroline-3-hydroxy-5-carboxylate. Hydroxyproline + NAD+ <=> L-1-Pyrroline-3-hydroxy-5-carboxylate + NADH + H+ (R03291, EC 1.5.1.2). Catalysed by pyrroline-5-carboxylate reductase: Gdia_1097.
* Hydroxyproline <=> L-1-Pyrroline-3-hydroxy-5-carboxylate. Hydroxyproline + NADP+ <=> L-1-Pyrroline-3-hydroxy-5-carboxylate + NADPH + H+ (R03293, EC 1.5.1.2). Catalysed by pyrroline-5-carboxylate reductase: Gdia_1097.
* alpha-D-Ribose 1-phosphate <=> D-Ribose 5-phosphate (R01057, EC 5.4.2.2). Catalysed by phosphoglucomutase: Gdia_3234.
* UMP <=> UTP. UTP + H2O <=> UMP + Diphosphate (R00662, EC 3.6.1.9, 3.6.1.-). Catalysed by nucleoside triphosphate diphosphatase: Gdia_0479; nucleoside triphosphate pyrophosphatase: Gdia_1928, Gdia_2138.
* UMP <=> Uracil. UMP + Diphosphate <=> Uracil + 5-Phospho-alpha-D-ribose 1-diphosphate (R00966, EC 2.4.2.9). Catalysed by uracil phosphoribosyltransferase: Gdia_3025.
* Thiamin diphosphate <=> Thiamin triphosphate. Thiamin diphosphate + ADP <=> Thiamin triphosphate + AMP (R11319, EC 2.7.4.3). Catalysed by adenylate kinase: Gdia_2987.
* 1-Phosphatidyl-D-myo-inositol <=> Inositol 1-phosphate. 1-Phosphatidyl-D-myo-inositol + H2O <=> Inositol 1-phosphate + 1,2-Diacyl-sn-glycerol (R03332, EC 3.1.4.3). Catalysed by phospholipase C: Gdia_0722, Gdia_0724.
* Inositol 1-phosphate <=> myo-Inositol. Inositol 1-phosphate + H2O <=> myo-Inositol + Orthophosphate (R01185, EC 3.1.3.25). Catalysed by myo-inositol-1(or 4)-monophosphatase: Gdia_1501, Gdia_3411.
* myo-Inositol <=> 2,4,6/3,5-Pentahydroxycyclohexanone. myo-Inositol + NAD+ <=> 2,4,6/3,5-Pentahydroxycyclohexanone + NADH + H+ (R01183, EC 1.1.1.18). Catalysed by myo-inositol 2-dehydrogenase / D-chiro-inositol 1-dehydrogenase: Gdia_2417.
* 2,4,6/3,5-Pentahydroxycyclohexanone <=> 3D-3,5/4-Trihydroxycyclohexane-1,2-dione. 2,4,6/3,5-Pentahydroxycyclohexanone <=> 3D-3,5/4-Trihydroxycyclohexane-1,2-dione + H2O (R02782, EC 4.2.1.44). Catalysed by inosose dehydratase: Gdia_2414.
* 3D-3,5/4-Trihydroxycyclohexane-1,2-dione <=> 5-Deoxy-D-glucuronate. 3D-3,5/4-Trihydroxycyclohexane-1,2-dione + H2O <=> 5-Deoxy-D-glucuronate (R08603, EC 3.7.1.22). Catalysed by 3D-(3,5/4)-trihydroxycyclohexane-1,2-dione acylhydrolase (decyclizing): Gdia_2414.
* 5-Deoxy-D-glucuronate <=> 2-Deoxy-5-keto-D-gluconic acid (R08503, EC 5.3.1.30). Catalysed by 5-deoxy-glucuronate isomerase: Gdia_2415.
* Menaquinone <=> Menaquinol. Menaquinone + H+ + NADH <=> Menaquinol + NAD+ (R02964, EC 1.6.5.2). Catalysed by NAD(P)H dehydrogenase (quinone): Gdia_1711, Gdia_2283; NAD(P)H dehydrogenase (quinone): Gdia_2181.
* 2-Polyprenyl-6-methoxyphenol <=> 2-Polyprenyl-6-methoxy-1,4-benzoquinone. 2-Polyprenyl-6-methoxyphenol + Oxygen <=> 2-Polyprenyl-6-methoxy-1,4-benzoquinone + H2O (R08773, EC 1.14.13.-). Catalysed by 2-octaprenyl-6-methoxyphenol hydroxylase: Gdia_0596.
* 2-Polyprenyl-6-methoxy-1,4-benzoquinone <=> 2-Polyprenyl-3-methyl-6-methoxy-1,4-benzoquinone. 2-Polyprenyl-6-methoxy-1,4-benzoquinone + S-Adenosyl-L-methionine <=> 2-Polyprenyl-3-methyl-6-methoxy-1,4-benzoquinone + S-Adenosyl-L-homocysteine (R08774). Catalysed by demethylmenaquinone methyltransferase / 2-methoxy-6-polyprenyl-1,4-benzoquinol methylase: Gdia_3549.
* Links Ubiquinol and Ubiquinone. 2 Ubiquinol + Oxygen + 4 H+ <=> 2 Ubiquinone + 2 H2O + 4 H+ (R11325, EC 7.1.1.7). Catalysed by cytochrome bd ubiquinol oxidase subunit I: Gdia_1472; cytochrome bd ubiquinol oxidase subunit II: Gdia_1473.
* Links Ubiquinol and Ubiquinone. 2 Ubiquinol + Oxygen + 8 H+ <=> 2 Ubiquinone + 2 H2O + 8 H+ (R11335, EC 7.1.1.3). Catalysed by cytochrome o ubiquinol oxidase subunit II: Gdia_0259; cytochrome o ubiquinol oxidase subunit I: Gdia_0258.
* meso-2,6-Diaminoheptanedioate <=> UDP-N-acetylmuramoyl-L-alanyl-gamma-D-glutamyl-meso-2,6-diaminopimelate. ATP + UDP-N-acetylmuramoyl-L-alanyl-D-glutamate + meso-2,6-Diaminoheptanedioate <=> ADP + Orthophosphate + UDP-N-acetylmuramoyl-L-alanyl-gamma-D-glutamyl-meso-2,6-diaminopimelate (R02788, EC 6.3.2.13). Catalysed by UDP-N-acetylmuramoyl-L-alanyl-D-glutamate--2,6-diaminopimelate ligase: Gdia_3175.
* UDP-N-acetylmuramoyl-L-alanyl-gamma-D-glutamyl-meso-2,6-diaminopimelate <=> UDP-N-acetylmuramoyl-L-alanyl-D-glutamyl-6-carboxy-L-lysyl-D-alanyl-D-alanine. ATP + UDP-N-acetylmuramoyl-L-alanyl-gamma-D-glutamyl-meso-2,6-diaminopimelate + D-Alanyl-D-alanine <=> ADP + Orthophosphate + UDP-N-acetylmuramoyl-L-alanyl-D-glutamyl-6-carboxy-L-lysyl-D-alanyl-D-alanine (R04617, EC 6.3.2.10). Catalysed by UDP-N-acetylmuramoyl-tripeptide--D-alanyl-D-alanine ligase: Gdia_3174.
* UDP-N-acetylmuramoyl-L-alanyl-D-glutamyl-6-carboxy-L-lysyl-D-alanyl-D-alanine <=> Undecaprenyl-diphospho-N-acetylmuramoyl-L-alanyl-D-glutamyl-meso-2,6-diaminopimeloyl-D-alanyl-D-alanine. UDP-N-acetylmuramoyl-L-alanyl-D-glutamyl-6-carboxy-L-lysyl-D-alanyl-D-alanine + di-trans,poly-cis-Undecaprenyl phosphate <=> UMP + Undecaprenyl-diphospho-N-acetylmuramoyl-L-alanyl-D-glutamyl-meso-2,6-diaminopimeloyl-D-alanyl-D-alanine (R05630, EC 2.7.8.13). Catalysed by phospho-N-acetylmuramoyl-pentapeptide-transferase: Gdia_3173.
* Undecaprenyl-diphospho-N-acetylmuramoyl-L-alanyl-D-glutamyl-meso-2,6-diaminopimeloyl-D-alanyl-D-alanine <=> Undecaprenyl-diphospho-N-acetylmuramoyl-(N-acetylglucosamine)-L-alanyl-D-glutamyl-meso-2,6-diaminopimeloyl-D-alanyl-D-alanine. Undecaprenyl-diphospho-N-acetylmuramoyl-L-alanyl-D-glutamyl-meso-2,6-diaminopimeloyl-D-alanyl-D-alanine + UDP-N-acetyl-alpha-D-glucosamine <=> Undecaprenyl-diphospho-N-acetylmuramoyl-(N-acetylglucosamine)-L-alanyl-D-glutamyl-meso-2,6-diaminopimeloyl-D-alanyl-D-alanine + UDP (R05032, EC 2.4.1.227). Catalysed by UDP-N-acetylglucosamine--N-acetylmuramyl-(pentapeptide) pyrophosphoryl-undecaprenol N-acetylglucosamine transferase: Gdia_3170.
* UDP-glucose <=> D-Glucose 1-phosphate. UDP-glucose + H2O <=> UMP + D-Glucose 1-phosphate (R00287, EC 3.6.1.9). Catalysed by nucleoside triphosphate diphosphatase: Gdia_0479.
* D-Glucose <=> Sucrose. D-Glucose + Levan <=> Sucrose + Levan (R05140, EC 2.4.1.10). Catalysed by levansucrase: Gdia_1531.
* alpha,alpha-Trehalose <=> D-Glucose. alpha,alpha-Trehalose + H2O <=> 2 D-Glucose (R00010, EC 3.2.1.28). Catalysed by alpha,alpha-trehalase: Gdia_2046.
* UDP-glucose <=> alpha,alpha'-Trehalose 6-phosphate. UDP-glucose + alpha-D-Glucose 6-phosphate <=> UDP + alpha,alpha'-Trehalose 6-phosphate (R02737, EC 2.4.1.15). Catalysed by trehalose 6-phosphate synthase: Gdia_1106.
* alpha,alpha'-Trehalose 6-phosphate <=> alpha,alpha-Trehalose. alpha,alpha'-Trehalose 6-phosphate + H2O <=> alpha,alpha-Trehalose + Orthophosphate (R02778, EC 3.1.3.12). Catalysed by trehalose 6-phosphate phosphatase: Gdia_1107.
* Cellobiose <=> D-Glucose. Cellobiose + H2O <=> 2 D-Glucose (R00306, EC 3.2.1.21). Catalysed by beta-glucosidase: Gdia_0634.
* Cellulose <=> Cellodextrin. Cellulose + H2O <=> Cellulose + Cellodextrin (R11307, EC 3.2.1.4). Catalysed by endoglucanase: Gdia_0779.
* Cellodextrin <=> Cellobiose. Cellodextrin + (n-2) H2O <=> (n-2) D-Glucose + Cellobiose (R02887, EC 3.2.1.21). Catalysed by beta-glucosidase: Gdia_0634.
* Cellodextrin <=> Cellobiose (R11308, EC 3.2.1.4). Catalysed by endoglucanase: Gdia_0779.
* beta-D-Glucoside <=> D-Glucose. beta-D-Glucoside + H2O <=> D-Glucose + ROH (R03527, EC 3.2.1.21). Catalysed by beta-glucosidase: Gdia_0634.
* D-Glucuronolactone <=> D-Glucarate. D-Glucuronolactone + NAD+ + 2 H2O <=> D-Glucarate + NADH + H+ (R02957, EC 1.2.1.3). Catalysed by aldehyde dehydrogenase (NAD+): Gdia_1366, Gdia_1545.
* O-Succinyl-L-homoserine <=> L-Homocysteine. O-Succinyl-L-homoserine + Hydrogen sulfide <=> L-Homocysteine + Succinate (R01288, EC 2.5.1.-). Catalysed by O-succinylhomoserine sulfhydrylase: Gdia_1236.
* Indole-3-acetaldehyde <=> Indole-3-acetate. Indole-3-acetaldehyde + NAD+ + H2O <=> Indole-3-acetate + NADH + H+ (R02678, EC 1.2.1.3). Catalysed by aldehyde dehydrogenase (NAD+): Gdia_1366, Gdia_1545.
* (Indol-3-yl)acetamide <=> Indole-3-acetate. (Indol-3-yl)acetamide + H2O <=> Indole-3-acetate + Ammonia (R03096, EC 3.5.1.4). Catalysed by amidase: Gdia_2754.
* 3-Indoleacetonitrile <=> Indole-3-acetate. 3-Indoleacetonitrile + 2 H2O <=> Indole-3-acetate + Ammonia (R03093, EC 3.5.5.1). Catalysed by nitrilase: Gdia_2619.
* 3-Hydroxyanthranilate <=> Cinnavalininate. 2 3-Hydroxyanthranilate + 4 Oxygen <=> Cinnavalininate + 2 Superoxide + 2 Hydrogen peroxide + 2 H+ (R02670, EC 1.11.1.6). Catalysed by catalase: Gdia_0604, Gdia_1244, Gdia_1539.
* Nicotinate D-ribonucleotide <=> Nicotinate. Nicotinate D-ribonucleotide + Diphosphate + ADP + Orthophosphate <=> Nicotinate + 5-Phospho-alpha-D-ribose 1-diphosphate + ATP + H2O + H+ (R01724, EC 6.3.4.21). Catalysed by nicotinate phosphoribosyltransferase: Gdia_0431.
* Nicotinate <=> Nicotinamide. Nicotinamide + H2O <=> Nicotinate + Ammonia (R01268, EC 3.5.1.19). Catalysed by nicotinamidase/pyrazinamidase: Gdia_3153.
* Nicotinate D-ribonucleotide <=> Deamino-NAD+. Deamino-NAD+ + H2O <=> AMP + Nicotinate D-ribonucleotide (R03004, EC 3.6.1.22, 3.6.1.9). Catalysed by NAD+ diphosphatase: Gdia_2908; nucleoside triphosphate diphosphatase: Gdia_0479.
* NAD+ <=> NADP+. ATP + NAD+ <=> ADP + NADP+ (R00104, EC 2.7.1.23). Catalysed by NAD+ kinase: Gdia_1774.
* NAD+ <=> Nicotinamide. NAD+ + Histone N6-acetyl-L-lysine + H2O <=> Nicotinamide + Histone-L-lysine + O-Acetyl-ADP-ribose + H+ (R10633, EC 2.3.1.286). Catalysed by NAD-dependent protein deacetylase/lipoamidase: Gdia_0264.
* NAD+ <=> Nicotinamide. NAD+ + Protein N6-acetyl-L-lysine + H2O <=> Nicotinamide + Protein lysine + O-Acetyl-ADP-ribose + H+ (R10634, EC 2.3.1.286). Catalysed by NAD-dependent protein deacetylase/lipoamidase: Gdia_0264.
* NAD+ <=> NADP+. NADPH + NAD+ + H+ <=> NADP+ + NADH + H+ (R13176, EC 7.1.1.1). Catalysed by proton-translocating NAD(P)+ transhydrogenase subunit alpha: Gdia_2397, Gdia_2398; proton-translocating NAD(P)+ transhydrogenase subunit beta: Gdia_2399.
* dGDP <=> dGTP. dGTP + Pyruvate <=> dGDP + Phosphoenolpyruvate (R01858, EC 2.7.1.40). Catalysed by pyruvate kinase: Gdia_1999.
* dGDP <=> dGMP. ATP + dGMP <=> ADP + dGDP (R02090, EC 2.7.4.8). Catalysed by guanylate kinase: Gdia_1845.
* dCDP <=> dCMP. ATP + dCMP <=> ADP + dCDP (R01665, EC 2.7.4.25). Catalysed by CMP/dCMP kinase: Gdia_2916.
* L-Alanine <=> D-Alanine (R00401, EC 5.1.1.1). Catalysed by alanine racemase: Gdia_0672, Gdia_1300.
* 4-Guanidinobutanamide <=> 4-Guanidinobutanoate. 4-Guanidinobutanamide + H2O <=> 4-Guanidinobutanoate + Ammonia (R03180, EC 3.5.1.4). Catalysed by amidase: Gdia_2754.
* Indole <=> L-Tryptophan. L-Serine + Indole <=> L-Tryptophan + H2O (R00674, EC 4.2.1.20). Catalysed by tryptophan synthase alpha chain: Gdia_1965; tryptophan synthase beta chain: Gdia_1966.
* Pyridoxal phosphate <=> Pyridoxamine phosphate. Pyridoxamine phosphate + H2O + Oxygen <=> Pyridoxal phosphate + Ammonia + Hydrogen peroxide (R00277, EC 1.4.3.5). Catalysed by pyridoxamine 5'-phosphate oxidase: Gdia_3130.
* D-Glucono-1,5-lactone <=> beta-D-Glucose. beta-D-Glucose + NAD+ <=> D-Glucono-1,5-lactone + NADH + H+ (R01520, EC 1.1.1.47). Catalysed by glucose 1-dehydrogenase: Gdia_0840.
* D-Glucono-1,5-lactone <=> beta-D-Glucose. beta-D-Glucose + NADP+ <=> D-Glucono-1,5-lactone + NADPH + H+ (R01521, EC 1.1.1.47). Catalysed by glucose 1-dehydrogenase: Gdia_0840.
* D-Glucono-1,5-lactone <=> D-Glucose. D-Glucose + Ubiquinone <=> D-Glucono-1,5-lactone + Ubiquinol (R06620, EC 1.1.5.2). Catalysed by quinoprotein glucose dehydrogenase: Gdia_1469, Gdia_2382, Gdia_3089.
* D-Gluconic acid <=> 6-Phospho-D-gluconate. ATP + D-Gluconic acid <=> ADP + 6-Phospho-D-gluconate (R01737, EC 2.7.1.12). Catalysed by gluconokinase: Gdia_2356, Gdia_3252.
* O-Phospho-L-serine <=> L-Cysteine. O-Phospho-L-serine + Hydrogen sulfide <=> L-Cysteine + Orthophosphate (R07274, EC 2.5.1.47). Catalysed by cysteine synthase: Gdia_1275, Gdia_2177.
* Thiamine <=> 5-(2-Hydroxyethyl)-4-methylthiazole + 4-Amino-5-hydroxymethyl-2-methylpyrimidine. Thiamine + H2O <=> 4-Amino-5-hydroxymethyl-2-methylpyrimidine + 5-(2-Hydroxyethyl)-4-methylthiazole + H+ (R02133, EC 3.5.99.2). Catalysed by thiaminase (transcriptional activator TenA): Gdia_0406.
* 4-Amino-5-aminomethyl-2-methylpyrimidine <=> 4-Amino-5-hydroxymethyl-2-methylpyrimidine. 4-Amino-5-aminomethyl-2-methylpyrimidine + H2O <=> 4-Amino-5-hydroxymethyl-2-methylpyrimidine + Ammonia (R09993, EC 3.5.99.2). Catalysed by thiaminase (transcriptional activator TenA): Gdia_0406.
* Tryptamine <=> Indole-3-acetaldehyde. Tryptamine + H2O + Oxygen <=> Indole-3-acetaldehyde + Ammonia + Hydrogen peroxide (R02173, EC 1.4.3.4). Catalysed by monoamine oxidase: Gdia_0704.
* dTTP <=> dTMP. dTTP + H2O <=> dTMP + Diphosphate (R11323, EC 3.6.1.9, 3.6.1.-). Catalysed by nucleoside triphosphate diphosphatase: Gdia_0479; nucleoside triphosphate pyrophosphatase: Gdia_1928, Gdia_2138.
* 7,8-Diaminononanoate <=> 8-Amino-7-(carboxyamino)nonanoate. 7,8-Diaminononanoate + CO2 <=> 8-Amino-7-(carboxyamino)nonanoate (R12933, EC 6.3.3.3). Catalysed by dethiobiotin synthetase: Gdia_0144.
* Biotin <=> Biotinyl-5'-AMP. ATP + Biotin <=> Diphosphate + Biotinyl-5'-AMP (R01074, EC 6.3.4.15). Catalysed by BirA family transcriptional regulator, biotin operon repressor / biotin---[acetyl-CoA-carboxylase] ligase: Gdia_3341.
* Biotinyl-5'-AMP <=> Holo-[carboxylase]. Biotinyl-5'-AMP + Apo-[carboxylase] <=> AMP + Holo-[carboxylase] (R05145, EC 6.3.4.15). Catalysed by BirA family transcriptional regulator, biotin operon repressor / biotin---[acetyl-CoA-carboxylase] ligase: Gdia_3341.
* Allantoate <=> (S)-Ureidoglycine. Allantoate + H2O <=> (S)-Ureidoglycine + Ammonia + CO2 (R02423, EC 3.5.3.9). Catalysed by allantoate deiminase: Gdia_0218.
* HCO3- <=> CO2. HCO3- + H+ <=> CO2 + H2O (R10092, EC 4.2.1.1). Catalysed by carbonic anhydrase: Gdia_0408.
* (S)-Ureidoglycine <=> Glycine. (S)-Ureidoglycine + Glyoxylate <=> Glycine + Oxalureate (R10908, EC 2.6.1.112). Catalysed by (S)-ureidoglycine---glyoxylate transaminase: Gdia_0217, Gdia_0914.
* ADP-glucose <=> D-Glucose 1-phosphate. ADP-glucose + H2O <=> AMP + D-Glucose 1-phosphate (R00951, EC 3.6.1.21). Catalysed by ADP-sugar diphosphatase: Gdia_0760.
* Maltose <=> D-Glucose. Amylose + n D-Glucose <=> n Maltose (R05196, EC 2.4.1.25). Catalysed by 4-alpha-glucanotransferase: Gdia_1461.
* 4a-Hydroxytetrahydrobiopterin <=> Dihydrobiopterin. 4a-Hydroxytetrahydrobiopterin <=> Dihydrobiopterin + H2O (R04734, EC 4.2.1.96). Catalysed by 4a-hydroxytetrahydrobiopterin dehydratase: Gdia_3519.
* Naringenin <=> Naringenin 7-O-beta-D-glucoside. Naringenin 7-O-beta-D-glucoside + H2O <=> Naringenin + beta-D-Glucose (R13081, EC 3.2.1.21). Catalysed by beta-glucosidase: Gdia_0634.
* Tyramine <=> 4-Hydroxyphenylacetaldehyde. Tyramine + H2O + Oxygen <=> 4-Hydroxyphenylacetaldehyde + Ammonia + Hydrogen peroxide (R02382, EC 1.4.3.4). Catalysed by monoamine oxidase: Gdia_0704.
* (S)-4-Hydroxymandelonitrile <=> Dhurrin. Dhurrin + H2O <=> (S)-4-Hydroxymandelonitrile + beta-D-Glucose (R10035, EC 3.2.1.21). Catalysed by beta-glucosidase: Gdia_0634.
* 3-Dehydrosphinganine <=> Oxidized ceramide. 3-Dehydrosphinganine + Acyl-CoA <=> Oxidized ceramide + CoA (R13552, EC 2.3.1.-). Catalysed by bacterial ceramide synthase: Gdia_2042.
* Reduced FMN <=> Dimethylbenzimidazole. Reduced FMN + Oxygen <=> Dimethylbenzimidazole + D-Erythrose 4-phosphate + H2O (R09083, EC 1.13.11.79). Catalysed by 5,6-dimethylbenzimidazole synthase: Gdia_1350.
* Methylamine <=> Formaldehyde. Methylamine + H2O + 2 Amicyanin <=> Formaldehyde + Ammonia + 2 Reduced amicyanin + 2 H+ (R00606, EC 1.4.9.1). Catalysed by methylamine dehydrogenase light chain: Gdia_0036, Gdia_2337; methylamine dehydrogenase heavy chain: Gdia_0035, Gdia_2335.
* S-(Hydroxymethyl)glutathione <=> S-Formylglutathione. S-(Hydroxymethyl)glutathione + NAD+ <=> S-Formylglutathione + NADH + H+ (R06983, EC 1.1.1.284). Catalysed by S-(hydroxymethyl)glutathione dehydrogenase / alcohol dehydrogenase: Gdia_0079.
* S-Formylglutathione <=> Formate. S-Formylglutathione + H2O <=> Formate + Glutathione (R00527, EC 3.1.2.12). Catalysed by S-formylglutathione hydrolase: Gdia_0080.
* Molybdoenzyme molybdenum cofactor <=> Guanylyl molybdenum cofactor. Molybdoenzyme molybdenum cofactor + GTP <=> Guanylyl molybdenum cofactor + Diphosphate (R11581, EC 2.7.7.77). Catalysed by molybdenum cofactor guanylyltransferase: Gdia_2237.
* Molybdoenzyme molybdenum cofactor <=> Cytidylyl molybdenum cofactor. Molybdoenzyme molybdenum cofactor + CTP <=> Cytidylyl molybdenum cofactor + Diphosphate (R11582, EC 2.7.7.76). Catalysed by molybdenum cofactor cytidylyltransferase: Gdia_1079.
* Dopamine <=> 3,4-Dihydroxyphenylacetaldehyde. Dopamine + H2O + Oxygen <=> 3,4-Dihydroxyphenylacetaldehyde + Ammonia + Hydrogen peroxide (R04300, EC 1.4.3.4). Catalysed by monoamine oxidase: Gdia_0704.
* 3-Methoxytyramine <=> 3-Methoxy-4-hydroxyphenylacetaldehyde. 3-Methoxytyramine + H2O + Oxygen <=> 3-Methoxy-4-hydroxyphenylacetaldehyde + Hydrogen peroxide + Ammonia (R04890, EC 1.4.3.4). Catalysed by monoamine oxidase: Gdia_0704.
* 5-Oxoproline <=> L-Glutamate. ATP + 5-Oxoproline + 2 H2O <=> ADP + Orthophosphate + L-Glutamate (R00251, EC 3.5.2.9). Catalysed by 5-oxoprolinase (ATP-hydrolysing) subunit A: Gdia_2272; 5-oxoprolinase (ATP-hydrolysing) subunit B: Gdia_2274; 5-oxoprolinase (ATP-hydrolysing) subunit C: Gdia_2273.
* Propanoate <=> Propanoyl-CoA. ATP + Propanoate + CoA <=> AMP + Diphosphate + Propanoyl-CoA (R00925, EC 6.2.1.1, 6.2.1.17). Catalysed by acetyl-CoA synthetase: Gdia_0695; propionyl-CoA synthetase: Gdia_2626.
* Propanoate <=> Propanoyl-CoA. Acetyl-CoA + Propanoate <=> Acetate + Propanoyl-CoA (R00928, EC 2.8.3.1). Catalysed by propionate CoA-transferase: Gdia_2224.
* Propanoate <=> Propanoyl phosphate. ATP + Propanoate <=> ADP + Propanoyl phosphate (R01353, EC 2.7.2.1). Catalysed by acetate kinase: Gdia_1823.
* myo-Inositol 4-phosphate <=> myo-Inositol. myo-Inositol 4-phosphate + H2O <=> myo-Inositol + Orthophosphate (R01186, EC 3.1.3.25). Catalysed by myo-inositol-1(or 4)-monophosphatase: Gdia_1501, Gdia_3411.
* 1D-myo-Inositol 3-phosphate <=> CDP-1L-myo-inositol. CTP + 1D-myo-Inositol 3-phosphate <=> Diphosphate + CDP-1L-myo-inositol (R09669, EC 2.7.7.74). Catalysed by 1L-myo-inositol 1-phosphate cytidylyltransferase: Gdia_1377.
* Glycerone <=> Glycerone phosphate. Phosphoenolpyruvate + Glycerone <=> Pyruvate + Glycerone phosphate (R01012, EC 2.7.1.121). Catalysed by phosphoenolpyruvate---glycerone phosphotransferase subunit DhaK: Gdia_2328; phosphoenolpyruvate---glycerone phosphotransferase subunit DhaL: Gdia_2329.
* 4-Aminobutyraldehyde <=> 4-Aminobutanoate. 4-Aminobutyraldehyde + NADP+ + H2O <=> 4-Aminobutanoate + NADPH + H+ (R01986, EC 1.2.1.3). Catalysed by aldehyde dehydrogenase (NAD+): Gdia_1366, Gdia_1545.
* 4-Aminobutyraldehyde <=> 4-Aminobutanoate. 4-Aminobutyraldehyde + NAD+ + H2O <=> 4-Aminobutanoate + NADH + H+ (R02549, EC 1.2.1.3). Catalysed by aldehyde dehydrogenase (NAD+): Gdia_1366, Gdia_1545.
* L-Noradrenaline <=> 3,4-Dihydroxymandelaldehyde. L-Noradrenaline + H2O + Oxygen <=> 3,4-Dihydroxymandelaldehyde + Ammonia + Hydrogen peroxide (R02532, EC 1.4.3.4). Catalysed by monoamine oxidase: Gdia_0704.
* 3,4-Dihydroxymandelaldehyde <=> L-Adrenaline. L-Adrenaline + H2O + Oxygen <=> 3,4-Dihydroxymandelaldehyde + Methylamine + Hydrogen peroxide (R02919, EC 1.4.3.4). Catalysed by monoamine oxidase: Gdia_0704.
* L-Metanephrine <=> 3-Methoxy-4-hydroxyphenylglycolaldehyde. L-Metanephrine + H2O + Oxygen <=> 3-Methoxy-4-hydroxyphenylglycolaldehyde + Hydrogen peroxide + Methylamine (R04894, EC 1.4.3.4). Catalysed by monoamine oxidase: Gdia_0704.
* 3,4-Dihydroxymandelaldehyde <=> 3,4-Dihydroxyphenylethyleneglycol. 3,4-Dihydroxyphenylethyleneglycol + NAD+ <=> 3,4-Dihydroxymandelaldehyde + NADH + H+ (R04880, EC 1.1.1.1). Catalysed by alcohol dehydrogenase: Gdia_2808; S-(hydroxymethyl)glutathione dehydrogenase / alcohol dehydrogenase: Gdia_0079; alcohol dehydrogenase, propanol-preferring: Gdia_0720, Gdia_1118.
* L-Normetanephrine <=> 3-Methoxy-4-hydroxyphenylglycolaldehyde. L-Normetanephrine + H2O + Oxygen <=> 3-Methoxy-4-hydroxyphenylglycolaldehyde + Ammonia + Hydrogen peroxide (R04893, EC 1.4.3.4). Catalysed by monoamine oxidase: Gdia_0704.
* Creatinine <=> N-Methylhydantoin. Creatinine + H2O <=> N-Methylhydantoin + Ammonia (R02922, EC 3.5.4.21). Catalysed by cytosine/creatinine deaminase: Gdia_2518.
* N-Methylhydantoin <=> N-Carbamoylsarcosine. ATP + N-Methylhydantoin + 2 H2O <=> ADP + Orthophosphate + N-Carbamoylsarcosine (R03187, EC 3.5.2.14). Catalysed by N-methylhydantoinase A: Gdia_2267; N-methylhydantoinase B: Gdia_2266.
* L-Glutamate 5-semialdehyde <=> L-Glutamate. L-Glutamate 5-semialdehyde + NAD+ + H2O <=> L-Glutamate + NADH + H+ (R00245, EC 1.2.1.88). Catalysed by RHH-type transcriptional regulator, proline utilization regulon repressor / proline dehydrogenase / delta 1-pyrroline-5-carboxylate dehydrogenase: Gdia_0883.
* 3'-Phosphoadenylyl sulfate <=> Adenylyl sulfate. 3'-Phosphoadenylyl sulfate + H2O <=> Adenylyl sulfate + Orthophosphate (R00508, EC 3.1.3.7). Catalysed by 3'(2'), 5'-bisphosphate nucleotidase: Gdia_3050.
* Parapyruvate <=> Pyruvate. Parapyruvate <=> 2 Pyruvate (R00008, EC 4.1.3.17). Catalysed by 4-hydroxy-4-methyl-2-oxoglutarate aldolase: Gdia_2262.
* Galactitol <=> D-Tagatose. Galactitol + NAD+ <=> D-Tagatose + NADH + H+ (R02928, EC 1.1.1.16). Catalysed by galactitol 2-dehydrogenase / sorbitol dehydrogenase: Gdia_0852.
* sn-Glycerol 3-phosphate <=> Glycerone phosphate. sn-Glycerol 3-phosphate + NAD+ <=> Glycerone phosphate + NADH + H+ (R00842, EC 1.1.1.94). Catalysed by glycerol-3-phosphate dehydrogenase (NAD(P)+): Gdia_0294.
* sn-Glycerol 3-phosphate <=> Glycerone phosphate. sn-Glycerol 3-phosphate + NADP+ <=> Glycerone phosphate + NADPH + H+ (R00844, EC 1.1.1.94). Catalysed by glycerol-3-phosphate dehydrogenase (NAD(P)+): Gdia_0294.
* sn-Glycerol 3-phosphate <=> Glycerol. ATP + Glycerol <=> ADP + sn-Glycerol 3-phosphate (R00847, EC 2.7.1.30). Catalysed by glycerol kinase: Gdia_2331, Gdia_3533.
* sn-Glycerol 3-phosphate <=> Glycerone phosphate. sn-Glycerol 3-phosphate + FAD <=> Glycerone phosphate + FADH2 (R00848, EC 1.1.5.3). Catalysed by glycerol-3-phosphate dehydrogenase: Gdia_2327, Gdia_3531.
* sn-Glycerol 3-phosphate <=> 1-Acyl-sn-glycerol 3-phosphate. Acyl phosphate + sn-Glycerol 3-phosphate <=> 1-Acyl-sn-glycerol 3-phosphate + Orthophosphate (R12241, EC 2.3.1.275). Catalysed by acyl phosphate:glycerol-3-phosphate acyltransferase: Gdia_1643.
* N-Acetyl-D-glucosamine 6-phosphate <=> D-Glucosamine 6-phosphate. N-Acetyl-D-glucosamine 6-phosphate + H2O <=> D-Glucosamine 6-phosphate + Acetate (R02059, EC 3.5.1.25). Catalysed by N-acetylglucosamine-6-phosphate deacetylase: Gdia_0813.
* N-Acetyl-D-glucosamine 6-phosphate <=> N-Acetylmuramic acid 6-phosphate. (R)-Lactate + N-Acetyl-D-glucosamine 6-phosphate <=> N-Acetylmuramic acid 6-phosphate + H2O (R08555, EC 4.2.1.126). Catalysed by N-acetylmuramic acid 6-phosphate etherase: Gdia_3142.
* 3-(Methylthio)propanoate <=> 1,2-Dihydroxy-5-(methylthio)pent-1-en-3-one. 1,2-Dihydroxy-5-(methylthio)pent-1-en-3-one + Oxygen <=> 3-(Methylthio)propanoate + Formate + CO (R07363, EC 1.13.11.53). Catalysed by 1,2-dihydroxy-3-keto-5-methylthiopentene dioxygenase: Gdia_1414.
* Globotriaosylceramide <=> Globoside. H2O + Globoside <=> N-Acetyl-D-galactosamine + Globotriaosylceramide (R05963, EC 3.2.1.52). Catalysed by hexosaminidase: Gdia_1396.
* GM3 <=> GM2. GM2 + H2O <=> GM3 + N-Acetyl-D-galactosamine (R06004, EC 3.2.1.52). Catalysed by hexosaminidase: Gdia_1396.
* Ethanolamine <=> Acetaldehyde. Ethanolamine <=> Acetaldehyde + Ammonia (R00749, EC 4.3.1.7). Catalysed by ethanolamine ammonia-lyase large subunit: Gdia_2369; ethanolamine ammonia-lyase small subunit: Gdia_2365.
* CDP-diacylglycerol <=> Phosphatidylglycerophosphate. CDP-diacylglycerol + sn-Glycerol 3-phosphate <=> CMP + Phosphatidylglycerophosphate (R01801, EC 2.7.8.5). Catalysed by CDP-diacylglycerol---glycerol-3-phosphate 3-phosphatidyltransferase: Gdia_0047.
* Phosphatidylglycerophosphate <=> Phosphatidylglycerol. Phosphatidylglycerophosphate + H2O <=> Phosphatidylglycerol + Orthophosphate (R02029, EC 3.1.3.27). Catalysed by phosphatidylglycerophosphatase A: Gdia_0176.
* Cardiolipin <=> Phosphatidylglycerol. 2 Phosphatidylglycerol <=> Cardiolipin + Glycerol (R07390, EC 2.7.8.-). Catalysed by cardiolipin synthase A/B: Gdia_0190.
* D-Glucose 6-phosphate <=> D-Glucose. ATP + D-Glucose <=> ADP + D-Glucose 6-phosphate (R00299, EC 2.7.1.2). Catalysed by glucokinase: Gdia_3540.
* D-Glucose 6-phosphate <=> D-Fructose 6-phosphate (R00771, EC 5.3.1.9). Catalysed by transaldolase / glucose-6-phosphate isomerase: Gdia_2349.
